Peptide metabolism in Bacteroides coprophilus DSM 18228
Subsystem of AGORA 1.03 Bacteroides coprophilus DSM 18228, a genome-scale metabolic model of Bacteroides coprophilus DSM 18228. It holds 18 reactions and 4 genes.

reaction | equation | compartment | EC | gene rule | PMID
Hydrolysis of L-alanyl-L-aspartate | L-alanyl-L-aspartate + H2O <=> L-alanine + L-aspartate(1-) | cytosol | - | 547042.5.peg.1410 or 547042.5.peg.1958 or 547042.5.peg.218 or 547042.5.peg.957 | -
Hydrolysis of L-alanyl-L-glutamine | L-alanyl-L-glutamine + H2O <=> L-alanine + L-glutamine | cytosol | - | 547042.5.peg.1410 or 547042.5.peg.1958 or 547042.5.peg.218 or 547042.5.peg.957 | -
Hydrolysis of L-alanyl-L-glutamate | L-alanyl-L-glutamate + H2O <=> L-alanine + L-glutamate(1-) | cytosol | - | 547042.5.peg.1410 or 547042.5.peg.1958 or 547042.5.peg.218 or 547042.5.peg.957 | -
Hydrolysis of L-alanylglycine | L-alanylglycine + H2O <=> L-alanine + Glycine | cytosol | - | 547042.5.peg.1410 or 547042.5.peg.1958 or 547042.5.peg.218 or 547042.5.peg.957 | -
Hydrolysis of L-alanyl-L-histidine | L-alanyl-L-histidine + H2O <=> L-alanine + L-histidine | cytosol | - | 547042.5.peg.1410 or 547042.5.peg.1958 or 547042.5.peg.218 or 547042.5.peg.957 | -
Hydrolysis of L-alanyl-L-leucine | L-alanyl-L-leucine + H2O <=> L-alanine + L-leucine | cytosol | - | 547042.5.peg.1410 or 547042.5.peg.1958 or 547042.5.peg.218 or 547042.5.peg.957 | -
Hydrolysis of L-alanyl-L-threonine | L-alanyl-L-threonine + H2O <=> L-alanine + L-threonine | cytosol | - | 547042.5.peg.1410 or 547042.5.peg.1958 or 547042.5.peg.218 or 547042.5.peg.957 | -
Hydrolysis of L-methionyl-L-alanine | H2O + L-methionyl-L-alanine <=> L-alanine + L-methionine | cytosol | - | 547042.5.peg.1410 or 547042.5.peg.1958 or 547042.5.peg.218 or 547042.5.peg.957 | -
Hydrolysis of Glycyl-L-methionine | Glycyl-L-methionine + H2O <=> Glycine + L-methionine | cytosol | - | 547042.5.peg.1410 or 547042.5.peg.1958 or 547042.5.peg.218 or 547042.5.peg.957 | -
Hydrolysis of Glycyl-L-asparagine | Glycyl-L-asparagine + H2O <=> L-asparagine + Glycine | cytosol | - | 547042.5.peg.1410 or 547042.5.peg.1958 or 547042.5.peg.218 or 547042.5.peg.957 | -
Hydrolysis of Glycyl-L-aspartate | Glycyl-L-aspartate + H2O <=> L-aspartate(1-) + Glycine | cytosol | - | 547042.5.peg.1410 or 547042.5.peg.1958 or 547042.5.peg.218 or 547042.5.peg.957 | -
Hydrolysis of Glycyl-L-glutamine | Glycyl-L-glutamine + H2O <=> L-glutamine + Glycine | cytosol | - | 547042.5.peg.1410 or 547042.5.peg.1958 or 547042.5.peg.218 or 547042.5.peg.957 | -
Hydrolysis of Glycyl-L-glutamate | Glycyl-L-glutamate + H2O <=> L-glutamate(1-) + Glycine | cytosol | - | 547042.5.peg.1410 or 547042.5.peg.1958 or 547042.5.peg.218 or 547042.5.peg.957 | -
Hydrolysis of Glycylleucine | Glycylleucine + H2O <=> Glycine + L-leucine | cytosol | 3.4.11.2 | 547042.5.peg.1410 or 547042.5.peg.1958 or 547042.5.peg.218 or 547042.5.peg.957 | -
Hydrolysis of Glycylphenylalanine | Glycylphenylalanine + H2O <=> Glycine + L-phenylalanine | cytosol | 3.4.11.2, 3.4.13 | 547042.5.peg.1410 or 547042.5.peg.1958 or 547042.5.peg.218 or 547042.5.peg.957 | -
Hydrolysis of Prolylglycine | Glycylproline + H2O <=> Glycine + L-proline | cytosol | 3.4.13.18 | 547042.5.peg.1410 or 547042.5.peg.1958 or 547042.5.peg.218 or 547042.5.peg.957 | -
Hydrolysis of Glycyl-L-tyrosine | Glycyl-L-tyrosine + H2O <=> Glycine + L-tyrosine | cytosol | - | 547042.5.peg.1410 or 547042.5.peg.1958 or 547042.5.peg.218 or 547042.5.peg.957 | -
Gly-Cys aminopeptidase | Gly-Cys + H2O => L-cysteine + Glycine | cytosol | - | 547042.5.peg.1410 or 547042.5.peg.1958 or 547042.5.peg.218 or 547042.5.peg.957 | -